B_producta (DriesClose/Validation-PaRMMoSaHN): streptorubin B biosynthesis
Organism: an organism or community that the file does not name
58 reactions and 9 genes.

1. Dodecanoyl-[acyl-carrier protein]:malonyl-CoA C-acyltransferase(decarboxylating, oxoacyl- and enoyl-reducing), EC 1.3.1.9
   H+ + NADH + (2E)-Dodecenoyl-[acp] -> NAD + Dodecanoyl-ACP  (cytosol)
   Genes: OCPOBL_12825 or OCPOBL_15085 or OCPOBL_27065

2. dodecanoyl-[acyl-carrier-protein]:malonyl-[acyl-carrier-protein] C-acyltransferase (decarboxylating), EC 2.3.1.179, 2.3.1.41
   H+ + Dodecanoyl-ACP + Malonyl-acyl-carrierprotein- -> CO2 + 3-oxotetradecanoyl-acp + ACP  (cytosol)
   Genes: OCPOBL_03330 or OCPOBL_12785 or OCPOBL_15085 or OCPOBL_27065

3. (3R)-3-Hydroxytetradecanoyl-[acyl-carrier-protein]:NADP+ oxidoreductase, EC 2.3.1.86
   NADP + HMA <-> H+ + NADPH + 3-oxotetradecanoyl-acp  (cytosol)
   Genes: OCPOBL_15085 or OCPOBL_15240 or OCPOBL_21570 or OCPOBL_27065

4. acetyl-CoA:[acyl-carrier-protein] S-acetyltransferase, EC 2.3.1.38
   Acetyl-CoA + ACP <-> CoA + Acetyl-ACP  (cytosol)
   Genes: OCPOBL_06040

5. Acyl-[acyl-carrier-protein]:malonyl-[acyl-carrier-protein] C-acyltransferase (decarboxylating), EC 2.3.1.179, 2.3.1.41
   H+ + Malonyl-acyl-carrierprotein- + Acetyl-ACP -> CO2 + Acetoacetyl-ACP + ACP  (cytosol)
   Genes: OCPOBL_03330 or OCPOBL_12785 or OCPOBL_15085 or OCPOBL_27065

6. (3R)-3-Hydroxybutanoyl-[acyl-carrier protein]:NADP+ oxidoreductase, EC 2.3.1.86
   NADP + (R)-3-Hydroxybutanoyl-[acyl-carrier protein] <-> H+ + NADPH + Acetoacetyl-ACP  (cytosol)
   Genes: OCPOBL_15085 or OCPOBL_15240 or OCPOBL_21570 or OCPOBL_27065

7. (3R)-3-Hydroxybutanoyl-[acyl-carrier-protein] hydro-lyase, EC 4.2.1.59, 4.2.1.58, 4.2.1.60, 4.2.1.61
   (R)-3-Hydroxybutanoyl-[acyl-carrier protein] -> H2O + But-2-enoyl-[acyl-carrier protein]  (cytosol)
   Genes: OCPOBL_03340

8. Butyryl-[acyl-carrier protein]:malonyl-CoA C-acyltransferase(decarboxylating, oxoacyl- and enoyl-reducing), EC 1.3.1.9
   H+ + NADH + But-2-enoyl-[acyl-carrier protein] -> NAD + Butyryl-ACP  (cytosol)
   Genes: OCPOBL_12825 or OCPOBL_15085 or OCPOBL_27065

9. butyryl-[acyl-carrier protein]:malonyl-[acyl-carrier-protein] C-acyltransferase (decarboxylating), EC 2.3.1.179, 2.3.1.41
   H+ + Butyryl-ACP + Malonyl-acyl-carrierprotein- -> CO2 + 3-Oxohexanoyl-[acp] + ACP  (cytosol)
   Genes: OCPOBL_03330 or OCPOBL_12785 or OCPOBL_15085 or OCPOBL_27065

10. (3R)-3-Hydroxyhexanoyl-[acyl-carrier-protein]:NADP+ oxidoreductase, EC 2.3.1.86
   NADP + D-3-Hydroxyhexanoyl-[acp] <-> H+ + NADPH + 3-Oxohexanoyl-[acp]  (cytosol)
   Genes: OCPOBL_15085 or OCPOBL_15240 or OCPOBL_21570 or OCPOBL_27065

11. 3-hydroxyacyl-[acyl-carrier-protein] dehydratase (n-C4:0), EC 4.2.1.59, 4.2.1.58, 4.2.1.60, 4.2.1.61
   (R)-3-Hydroxyacyl-[acyl-carrier protein] <-> H2O + But-2-enoyl-[acyl-carrier protein]  (cytosol)
   Genes: OCPOBL_03340

12. (3R)-3-Hydroxybutanoyl-[acyl-carrier-protein] hydro-lyase, EC 2.3.1.86
   D-3-Hydroxyhexanoyl-[acp] <-> H2O + (2E)-Hexenoyl-[acp]  (cytosol)
   Genes: OCPOBL_03340 or OCPOBL_15085 or OCPOBL_27065

13. Hexanoyl-[acyl-carrier protein]:malonyl-CoA C-acyltransferase(decarboxylating, oxoacyl- and enoyl-reducing), EC 1.3.1.9
   H+ + NADH + (2E)-Hexenoyl-[acp] -> NAD + Hexanoyl-ACP  (cytosol)
   Genes: OCPOBL_12825 or OCPOBL_15085 or OCPOBL_27065

14. hexanoyl-[acyl-carrier protein]:malonyl-[acyl-carrier-protein] C-acyltransferase (decarboxylating), EC 2.3.1.179, 2.3.1.41
   H+ + Hexanoyl-ACP + Malonyl-acyl-carrierprotein- -> CO2 + 3-oxooctanoyl-acp + ACP  (cytosol)
   Genes: OCPOBL_03330 or OCPOBL_12785 or OCPOBL_15085 or OCPOBL_27065

15. (3R)-3-Hydroxyoctanoyl-[acyl-carrier-protein]:NADP+ oxidoreductase, EC 2.3.1.86
   NADP + (R)-3-Hydroxyoctanoyl-[acyl-carrier protein] <-> H+ + NADPH + 3-oxooctanoyl-acp  (cytosol)
   Genes: OCPOBL_15085 or OCPOBL_15240 or OCPOBL_21570 or OCPOBL_27065

16. (3R)-3-Hydroxypalmitoyl-[acyl-carrier-protein] hydro-lyase, EC 2.3.1.86
   R-3-hydroxypalmitoyl-acyl-carrierprotein- <-> H2O + (2E)-Hexadecenoyl-[acp]  (cytosol)
   Genes: OCPOBL_03340 or OCPOBL_15085 or OCPOBL_27065

17. Hexadecanoyl-[acyl-carrier protein]:malonyl-CoA C-acyltransferase(decarboxylating, oxoacyl- and enoyl-reducing), EC 1.3.1.9
   H+ + NADH + (2E)-Hexadecenoyl-[acp] -> NAD + hexadecanoyl-acp  (cytosol)
   Genes: OCPOBL_12825 or OCPOBL_15085 or OCPOBL_27065

18. trans hexadecenoyl-[acp] reductase, EC 1.3.1.9
   H+ + NADH + (2E)-Hexadecenoyl-[acp] -> NAD + Palmitoyl-ACP  (cytosol)
   Genes: OCPOBL_12825

19. 3-oxoacyl-[acyl-carrier-protein] synthase (n-C18:0), EC 2.3.1.179, 2.3.1.41
   H+ + Malonyl-acyl-carrierprotein- + Palmitoyl-ACP -> CO2 + ACP + 3-Oxooctadecanoyl-[acyl-carrier protein]  (cytosol)
   Genes: OCPOBL_03330

20. 3-oxoacyl-[acyl-carrier-protein] reductase (n-C18:0), EC 1.1.1.100
   H+ + NADPH + 3-Oxooctadecanoyl-[acyl-carrier protein] <-> NADP + R-3-Hydroxyoctadecanoyl-acyl-carrierprotein-  (cytosol)
   Genes: OCPOBL_15240 or OCPOBL_21570

21. 3-hydroxyacyl-[acyl-carrier-protein] dehydratase (n-C18:0), EC 4.2.1.59, 4.2.1.58, 4.2.1.60, 4.2.1.61
   R-3-Hydroxyoctadecanoyl-acyl-carrierprotein- -> H2O + trans-octadec-2-enoyl-[acyl-carrier protein]  (cytosol)
   Genes: OCPOBL_03340

22. (3R)-3-Hydroxybutanoyl-[acyl-carrier-protein] hydro-lyase, EC 2.3.1.86
   (R)-3-Hydroxyoctanoyl-[acyl-carrier protein] -> H2O + (2E)-Octenoyl-[acp]  (cytosol)
   Genes: OCPOBL_03340 or OCPOBL_15085 or OCPOBL_27065

23. Octanoyl-[acyl-carrier protein]:malonyl-CoA C-acyltransferase(decarboxylating, oxoacyl- and enoyl-reducing), EC 1.3.1.9
   H+ + NADH + (2E)-Octenoyl-[acp] -> NAD + Octanoyl-ACP  (cytosol)
   Genes: OCPOBL_12825 or OCPOBL_15085 or OCPOBL_27065

24. Octanoyl-[acyl-carrier protein]:malonyl-[acyl-carrier-protein] C-acyltransferase (decarboxylating), EC 2.3.1.179, 2.3.1.41
   H+ + Octanoyl-ACP + Malonyl-acyl-carrierprotein- -> CO2 + 3-oxodecanoyl-acp + ACP  (cytosol)
   Genes: OCPOBL_03330 or OCPOBL_12785 or OCPOBL_15085 or OCPOBL_27065

25. (3R)-3-Hydroxydecanoyl-[acyl-carrier-protein]:NADP+ oxidoreductase, EC 2.3.1.86
   H+ + NADPH + 3-oxodecanoyl-acp -> NADP + (R)-3-Hydroxydecanoyl-[acyl-carrier protein]  (cytosol)
   Genes: OCPOBL_15085 or OCPOBL_15240 or OCPOBL_21570 or OCPOBL_27065

26. (3R)-3-Hydroxybutanoyl-[acyl-carrier-protein] hydro-lyase, EC 2.3.1.86
   (R)-3-Hydroxydecanoyl-[acyl-carrier protein] <-> H2O + (2E)-Decenoyl-[acp]  (cytosol)
   Genes: OCPOBL_03340 or OCPOBL_15085 or OCPOBL_27065

27. Decanoyl-[acyl-carrier protein]:malonyl-CoA C-acyltransferase(decarboxylating, oxoacyl- and enoyl-reducing), EC 1.3.1.9
   H+ + NADH + (2E)-Decenoyl-[acp] -> NAD + Decanoyl-ACP  (cytosol)
   Genes: OCPOBL_12825 or OCPOBL_15085 or OCPOBL_27065

28. Decanoyl-[acyl-carrier protein]:malonyl-[acyl-carrier-protein] C-acyltransferase (decarboxylating), EC 2.3.1.179, 2.3.1.41
   H+ + Decanoyl-ACP + Malonyl-acyl-carrierprotein- -> CO2 + 3-oxododecanoyl-acp + ACP  (cytosol)
   Genes: OCPOBL_03330 or OCPOBL_12785 or OCPOBL_15085 or OCPOBL_27065

29. (3R)-3-Hydroxydodecanoyl-[acyl-carrier-protein]:NADP+ oxidoreductase, EC 2.3.1.86
   NADP + D-3-Hydroxydodecanoyl-[acp] <-> H+ + NADPH + 3-oxododecanoyl-acp  (cytosol)
   Genes: OCPOBL_15085 or OCPOBL_15240 or OCPOBL_21570 or OCPOBL_27065

30. (3R)-3-Hydroxypalmitoyl-[acyl-carrier-protein] hydro-lyase, EC 2.3.1.86
   HMA <-> H2O + (2E)-Tetradecenoyl-[acp]  (cytosol)
   Genes: OCPOBL_03340 or OCPOBL_15085 or OCPOBL_27065

31. Tetradecanoyl-[acyl-carrier protein]:malonyl-CoA C-acyltransferase(decarboxylating, oxoacyl- and enoyl-reducing), EC 1.3.1.9
   H+ + NADH + (2E)-Tetradecenoyl-[acp] -> NAD + Myristoyl-ACP  (cytosol)
   Genes: OCPOBL_12825 or OCPOBL_15085 or OCPOBL_27065

32. Tetradecanoyl-[acyl-carrier protein]:malonyl-[acyl-carrier-protein] C-acyltransferase (decarboxylating), EC 2.3.1.179, 2.3.1.41
   H+ + Myristoyl-ACP + Malonyl-acyl-carrierprotein- -> CO2 + 3-oxohexadecanoyl-acp + ACP  (cytosol)
   Genes: OCPOBL_03330 or OCPOBL_12785 or OCPOBL_15085 or OCPOBL_27065

33. (3R)-3-Hydroxypalmitoyl-[acyl-carrier-protein]:NADP+ oxidoreductase, EC 2.3.1.86
   NADP + R-3-hydroxypalmitoyl-acyl-carrierprotein- <-> H+ + NADPH + 3-oxohexadecanoyl-acp  (cytosol)
   Genes: OCPOBL_15085 or OCPOBL_15240 or OCPOBL_21570 or OCPOBL_27065

34. acyl-[acyl-carrier-protein]:NAD+ oxidoreductase, EC 1.3.1.9
   H+ + NADH + trans-2,3-Dehydroacyl-[acyl-carrier protein] -> NAD + Acyl-[acyl-carrier protein]  (cytosol)
   Genes: OCPOBL_12825

35. (3R)-3-Hydroxypalmitoyl-[acyl-carrier protein] hydro-lyase, EC 4.2.1.59, 4.2.1.58, 4.2.1.60, 4.2.1.61
   R-3-hydroxypalmitoyl-acyl-carrierprotein- <-> H2O + 2-Hexadecenoyl-[acyl-carrier protein]  (cytosol)
   Genes: OCPOBL_03340

36. rxn07579, EC 1.3.1.9
   H+ + NADH + (2E)-Octadecenoyl-[acp] -> NAD + Stearoyl-[acyl-carrier protein]  (cytosol)
   Genes: OCPOBL_12825

37. 3-oxoacyl-[acyl-carrier-protein] synthase (n-C12:1), EC 2.3.1.179, 2.3.1.41
   H+ + Malonyl-acyl-carrierprotein- + cis-dec-3-enoyl-[acyl-carrier protein] -> CO2 + ACP + 3-oxo-cis-dodec-5-enoyl-[acyl-carrier protein]  (cytosol)
   Genes: OCPOBL_03330

38. 3-oxoacyl-[acyl-carrier-protein] reductase (n-C12:1), EC 1.1.1.100
   H+ + NADPH + 3-oxo-cis-dodec-5-enoyl-[acyl-carrier protein] <-> NADP + (R)-3-hydroxy-cis-dodec-5-enoyl-[acyl-carrier protein]  (cytosol)
   Genes: OCPOBL_15240 or OCPOBL_21570

39. 3-hydroxyacyl-[acyl-carrier-protein] dehydratase (n-C12:1), EC 4.2.1.59, 4.2.1.58, 4.2.1.60, 4.2.1.61
   (R)-3-hydroxy-cis-dodec-5-enoyl-[acyl-carrier protein] -> H2O + trans-3-cis-5-dodecenoyl-[acyl-carrier protein]  (cytosol)
   Genes: OCPOBL_03340

40. enoyl-[acyl-carrier-protein] reductase (NADH) (n-C12:1), EC 1.3.1.9
   H+ + NADH + trans-3-cis-5-dodecenoyl-[acyl-carrier protein] <-> NAD + cis-dodec-5-enoyl-[acyl-carrier protein]  (cytosol)
   Genes: OCPOBL_12825

41. 3-oxoacyl-[acyl-carrier-protein] synthase (n-C14:1), EC 2.3.1.179, 2.3.1.41
   H+ + Malonyl-acyl-carrierprotein- + cis-dodec-5-enoyl-[acyl-carrier protein] -> CO2 + ACP + 3-oxo-cis-myristol-7-eoyl-[acyl-carrier protein]  (cytosol)
   Genes: OCPOBL_03330

42. 3-oxoacyl-[acyl-carrier-protein] reductase (n-C14:1), EC 1.1.1.100
   H+ + NADPH + 3-oxo-cis-myristol-7-eoyl-[acyl-carrier protein] <-> NADP + (R)-3-hydroxy-cis-myristol-7-eoyl-[acyl-carrier protein]  (cytosol)
   Genes: OCPOBL_15240 or OCPOBL_21570

43. 3-hydroxyacyl-[acyl-carrier-protein] dehydratase (n-C14:1), EC 4.2.1.59, 4.2.1.58, 4.2.1.60, 4.2.1.61
   (R)-3-hydroxy-cis-myristol-7-eoyl-[acyl-carrier protein] -> H2O + trans-3-cis-7-myristoleoyl-[acyl-carrier protein]  (cytosol)
   Genes: OCPOBL_03340

44. enoyl-[acyl-carrier-protein] reductase (NADH) (n-C14:1), EC 1.3.1.9
   H+ + NADH + trans-3-cis-7-myristoleoyl-[acyl-carrier protein] <-> NAD + Tetradecenoyl-ACP  (cytosol)
   Genes: OCPOBL_12825

45. 3-oxoacyl-[acyl-carrier-protein] synthase (n-C16:1), EC 2.3.1.179, 2.3.1.41
   H+ + Malonyl-acyl-carrierprotein- + Tetradecenoyl-ACP -> CO2 + ACP + 3-oxo-cis-palm-9-eoyl-[acyl-carrier protein]  (cytosol)
   Genes: OCPOBL_03330

46. 3-oxoacyl-[acyl-carrier-protein] reductase (n-C16:1), EC 1.1.1.100
   H+ + NADPH + 3-oxo-cis-palm-9-eoyl-[acyl-carrier protein] <-> NADP + (R)-3-hydroxy-cis-palm-9-eoyl-[acyl-carrier protein]  (cytosol)
   Genes: OCPOBL_15240 or OCPOBL_21570

47. 3-hydroxyacyl-[acyl-carrier-protein] dehydratase (n-C16:1), EC 4.2.1.59, 4.2.1.58, 4.2.1.60, 4.2.1.61
   (R)-3-hydroxy-cis-palm-9-eoyl-[acyl-carrier protein] -> H2O + trans-3-cis-9-palmitoleoyl-[acyl-carrier protein]  (cytosol)
   Genes: OCPOBL_03340

48. enoyl-[acyl-carrier-protein] reductase (NADH) (n-C16:1), EC 1.3.1.9
   H+ + NADH + trans-3-cis-9-palmitoleoyl-[acyl-carrier protein] <-> NAD + Hexadecenoyl-ACP  (cytosol)
   Genes: OCPOBL_12825

49. 3-oxoacyl-[acyl-carrier-protein] synthase (n-C18:1), EC 2.3.1.179, 2.3.1.41
   H+ + Malonyl-acyl-carrierprotein- + Hexadecenoyl-ACP -> CO2 + ACP + 3-oxo-cis-vacc-11-enoyl-[acyl-carrier protein]  (cytosol)
   Genes: OCPOBL_03330

50. 3-oxoacyl-[acyl-carrier-protein] reductase (n-C18:1), EC 1.1.1.100
   H+ + NADPH + 3-oxo-cis-vacc-11-enoyl-[acyl-carrier protein] <-> NADP + (R)-3-hydroxy-cis-vacc-11-enoyl-[acyl-carrier protein]  (cytosol)
   Genes: OCPOBL_15240 or OCPOBL_21570

51. 3-hydroxyacyl-[acyl-carrier-protein] dehydratase (n-C18:1), EC 4.2.1.59, 4.2.1.58, 4.2.1.60, 4.2.1.61
   (R)-3-hydroxy-cis-vacc-11-enoyl-[acyl-carrier protein] -> H2O + trans-3-cis-11-vacceoyl-[acyl-carrier protein]  (cytosol)
   Genes: OCPOBL_03340

52. enoyl-[acyl-carrier-protein] reductase (NADH) (n-C18:1), EC 1.3.1.9
   H+ + NADH + trans-3-cis-11-vacceoyl-[acyl-carrier protein] <-> NAD + Octadecenoyl-ACP  (cytosol)
   Genes: OCPOBL_12825

53. beta-ketoacyl-ACP synthase (2), EC 2.3.1.180
   H+ + Acetyl-CoA + Malonyl-acyl-carrierprotein- -> CO2 + CoA + Acetoacetyl-ACP  (cytosol)
   Genes: OCPOBL_12785

54. b-ketoacyl synthetase (Iso-C14:0), EC 2.3.1.179, 2.3.1.41
   12 H+ + 8 NADPH + 4 Malonyl-acyl-carrierprotein- + Iso-C6:0 ACP -> 4 H2O + 4 CO2 + 8 NADP + 4 ACP + Iso-C14:0 ACP  (cytosol)
   Genes: OCPOBL_03330

55. b-ketoacyl synthetase (Iso-C15:0), EC 2.3.1.179, 2.3.1.41
   12 H+ + 8 NADPH + 4 Malonyl-acyl-carrierprotein- + Iso-C7:0 ACP -> 4 H2O + 4 CO2 + 8 NADP + 4 ACP + iso-C15:0 ACP  (cytosol)
   Genes: OCPOBL_03330

56. b-ketoacyl synthetase (C15:0), EC 2.3.1.179, 2.3.1.41
   15 H+ + 10 NADPH + 5 Malonyl-acyl-carrierprotein- + Fatty Acid (n-C5:0 ACP) -> 5 H2O + 5 CO2 + 10 NADP + 5 ACP + pentadecanoyl-ACP (n-C15:0ACP)  (cytosol)
   Genes: OCPOBL_03330

57. b-ketoacyl synthetase (Iso-C16:0), EC 2.3.1.179, 2.3.1.41
   15 H+ + 10 NADPH + 5 Malonyl-acyl-carrierprotein- + Iso-C6:0 ACP -> 5 H2O + 5 CO2 + 10 NADP + 5 ACP + Iso-C16:0 ACP  (cytosol)
   Genes: OCPOBL_03330

58. b-ketoacyl synthetase (C17:0), EC 2.3.1.179, 2.3.1.41
   18 H+ + 12 NADPH + 6 Malonyl-acyl-carrierprotein- + Fatty Acid (n-C5:0 ACP) -> 6 H2O + 6 CO2 + 12 NADP + 6 ACP + heptadecanoyl-ACP (n-C17:0ACP)  (cytosol)
   Genes: OCPOBL_03330

Genes: OCPOBL_12825, OCPOBL_15085, OCPOBL_27065, OCPOBL_03340, OCPOBL_15240, OCPOBL_21570, OCPOBL_03330, OCPOBL_12785, OCPOBL_06040